679191.3 (emmamglass/ProbioticsAndWomensHealth): genome-scale metabolic model of Prevotella amnii CRIS 21A-A
File 679191.3.sbml in the GitHub repository emmamglass/ProbioticsAndWomensHealth.

The model has 834 reactions, 881 metabolites and 520 genes. Metabolites by compartment: cytosol 832, extracellular 49.
The model file names no subsystems; reactions are grouped by the subsystem or pathway that their identifiers have in BiGG, VMH, KEGG or MetaCyc, so a group may be only a fragment of its pathway.

Subsystems (reactions, genes):
- Reactions with no subsystem: 95, 69
- Purine metabolism: 65, 59
- Pyrimidine metabolism: 55, 47
- Exchange and demand reactions: 50, 0
- Transport: 42, 0
- Fatty acid biosynthesis: 38, 20
- Glycolysis / Gluconeogenesis: 19, 23
- Ubiquinone and other terpenoid-quinone biosynthesis: 18, 14
- Cysteine and methionine metabolism: 17, 23
- Galactose metabolism: 17, 11
- Nicotinate and nicotinamide metabolism: 15, 18
- Terpenoid backbone biosynthesis: 14, 9
- Lipopolysaccharide biosynthesis: 13, 15
- Phenylalanine, tyrosine and tryptophan biosynthesis: 13, 14
- Folate biosynthesis: 13, 16
- One carbon pool by folate: 13, 7
- Pentose phosphate pathway: 12, 11
- Amino sugar and nucleotide sugar metabolism: 12, 17
- Glycine, serine and threonine metabolism: 12, 14
- Lysine biosynthesis: 12, 11
- Arginine and proline metabolism: 11, 14
- Glycerophospholipid metabolism: 11, 10
- Phenylalanine metabolism: 11, 10
- Riboflavin metabolism: 10, 10
- Valine, leucine and isoleucine degradation: 10, 4
- Fructose and mannose metabolism: 9, 13
- Alanine, aspartate and glutamate metabolism: 9, 16
- Drug metabolism - other enzymes: 9, 8
- Porphyrin and chlorophyll metabolism: 9, 14
- Pantothenate and CoA biosynthesis: 9, 7
- Peptidoglycan biosynthesis: 8, 10
- Thiamine metabolism: 7, 8
- Vitamin B6 metabolism: 7, 4
- Citrate cycle (TCA cycle): 6, 9
- Glycerolipid metabolism: 6, 8
- Selenocompound metabolism: 6, 14
- Streptomycin biosynthesis: 5, 6
- Pyruvate metabolism: 5, 7
- Chlorocyclohexane and chlorobenzene degradation: 5, 1
- Carotenoid biosynthesis: 5, 1
- Methane metabolism: 4, 4
- Starch and sucrose metabolism: 4, 7
- Histidine metabolism: 4, 3
- Toluene degradation: 4, 2
- Steroid biosynthesis: 4, 1
- Fatty Acid Degradation: 4, 2
- Monoterpenoid biosynthesis: 4, 1
- Glutathione metabolism: 3, 6
- Nitrogen metabolism: 3, 8
- Sphingolipid metabolism: 3, 6
- Biotin metabolism: 3, 2
- D-Alanine metabolism: 3, 4
- D-Glutamine and D-glutamate metabolism: 3, 3
- Propanoate metabolism: 3, 3
- beta-Alanine metabolism: 3, 3
- Sulfur metabolism: 3, 2
- Glyoxylate and dicarboxylate metabolism: 3, 4
- fatty acid beta-oxidation II (peroxisome): 3, 2
- Carbon fixation in photosynthetic organisms: 2, 2
- Arachidonic acid metabolism: 2, 2
- Tryptophan metabolism: 2, 2
- Fluorobenzoate degradation: 2, 1
- Pentose and glucuronate interconversions: 2, 2
- Butanoate metabolism: 2, 2
- Taurine and hypotaurine metabolism: 2, 2
- Caprolactam degradation: 2, 2
- Butirosin and neomycin biosynthesis: 2, 1
- Tyrosine metabolism: 2, 1
- NAD de novo biosynthesis II (from tryptophan): 2, 0
- capsaicin biosynthesis: 2, 0
- Biosynthesis of unsaturated fatty acids: 1, 5
- superpathway of seleno-compound metabolism: 1, 2
- N-Glycan biosynthesis: 1, 2
- superpathway of (Kdo)2-lipid A biosynthesis: 1, 1
- Glycosphingolipid biosynthesis - ganglio series: 1, 4
- Phenylpropanoid biosynthesis: 1, 1
- Chloroalkane and chloroalkene degradation: 1, 2
- Biosynthesis of ansamycins: 1, 1
- Kdo transfer to lipid IVA III (Chlamydia): 1, 2
- enterobacterial common antigen biosynthesis: 1, 2
- Phosphonate and phosphinate metabolism: 1, 1
- C5-Branched dibasic acid metabolism: 1, 2
- Inositol phosphate metabolism: 1, 1
- lactose degradation II: 1, 3
- Ascorbate and aldarate metabolism: 1, 1
- Limonene and pinene degradation: 1, 1
- molybdenum cofactor biosynthesis: 1, 2
- Lipoic acid metabolism: 1, 1
- Polyketide sugar unit biosynthesis: 1, 1
- Styrene degradation: 1, 1
- Aminobenzoate degradation: 1, 1
- rubber biosynthesis: 1, 0
- nitrate reduction I (denitrification): 1, 0
- 4-aminophenol degradation: 1, 0
- superpathway of branched chain amino acid biosynthesis: 1, 0
- L-lysine degradation XI (mammalian): 1, 0
- toluene degradation IV (aerobic) (via catechol): 1, 0
- nitrate reduction II (assimilatory): 1, 0
- 2-amino-3-carboxymuconate semialdehyde degradation to glutaryl-CoA: 1, 0
- nitrogen fixation II (flavodoxin): 1, 0
- L-lysine biosynthesis I: 1, 0
- Benzoate degradation: 1, 0
- iron reduction and absorption: 1, 0
- superpathway of aromatic compound degradation via 3-oxoadipate: 1, 0
- Valine, leucine and isoleucine biosynthesis: 1, 0
- Bisphenol degradation: 1, 0
- orthanilate degradation: 1, 0
- L-leucine degradation I: 1, 0
- superpathway of fatty acid biosynthesis initiation (E. coli): 1, 0
- poly(ribitol phosphate) wall teichoic acid biosynthesis I (B. subtilis): 1, 0
- nitrite-dependent anaerobic methane oxidation: 1, 0
- indole-3-acetate degradation: 1, 0
- nitrate reduction V (assimilatory): 1, 0
- Carbon fixation pathways in prokaryotes: 1, 0
- L-lysine degradation VI: 1, 0
- mevalonate pathway II (archaea): 1, 0

Biomass reaction Biomass Reaction: 0.4 Protein biosynthesis + 0.15 RNA transcription + 0.05 DNA replication + 0.05 Lipid + 0.2 Cell Wall polymer + 0.2 Cofactor Pool + 20 H2O + 20 ATP => Biomass + 20 ADP + 20 Phosphate